blankName (saracardoso/Metabolic_Models): Glycosphingolipid biosynthesis-lacto and neolacto series
Organism: Homo sapiens
40 reactions and 25 genes.

1. MAR00859, EC 2.4.1.206
   LacCer pool + UDP-N-acetylglucosamine => H+ + lc3Cer + UDP  (cytosol)
   Genes: B3GNT5

2. MAR00860, EC 2.4.1.86
   lc3Cer + UDP-galactose => H+ + lc4Cer + UDP  (cytosol)
   Genes: B3GALT2 or B3GALT1 or B3GALT5 Closed in the default model.

3. MAR00864, EC 2.4.1.69
   GDP-L-fucose + lc4Cer => GDP + H+ + IV2Fuc-Lc4Cer  (cytosol)
   Genes: FUT1 or FUT2 Closed in the default model.

4. MAR00867, EC 2.4.1.40
   IV2Fuc-Lc4Cer + UDP-N-acetyl-D-galactosamine => H+ + type I A glycolipid + UDP  (cytosol)
   Genes: ABO Closed in the default model.

5. MAR00870, EC 2.4.1.65
   GDP-L-fucose + type I A glycolipid => fucacgalfucgalacglcgalgluside heparan sulfate + GDP + H+  (cytosol)
   Genes: FUT5 or FUT6 or FUT3 Closed in the default model.

6. MAR00868, EC 2.4.1.37
   IV2Fuc-Lc4Cer + UDP-galactose => H+ + type I B glycolipid + UDP  (cytosol)
   Genes: ABO Closed in the default model.

7. MAR00865, EC 2.4.1.87
   lc4Cer + UDP-galactose => G00038 + H+ + UDP  (cytosol)
   Genes: GBGT1 Closed in the default model.

8. MAR00866, EC 2.4.1.69
   G00038 + GDP-L-fucose => GDP + H+ + type I B glycolipid  (cytosol)
   Genes: FUT1 or FUT2 Closed in the default model.

9. MAR00875, EC 2.4.1.-
   lc3Cer + UDP-galactose => H+ + paragloboside + UDP  (cytosol)
   Genes: B4GALT1 or B4GALT2 or B4GALT4 or B4GALT3

10. MAR00876, EC 2.4.99.10
   CMP-N-acetylneuraminate + paragloboside => CMP + H+ + sialyl-3-paragloboside  (cytosol)
   Genes: ST3GAL6

11. MAR00877, EC 2.4.99.8
   CMP-N-acetylneuraminate + sialyl-3-paragloboside => 3,8-LD1 + CMP + H+  (cytosol)
   Genes: ST8SIA1

12. MAR00878, EC 2.4.1.152, 2.4.1.-
   GDP-L-fucose + sialyl-3-paragloboside => GDP + H+ + IV3NeuAc,III3Fuc-nLc4Cer  (cytosol)
   Genes: FUT9 or FUT7 or FUT4 Closed in the default model.

13. MAR00883, EC 2.4.1.69
   GDP-L-fucose + paragloboside => GDP + H+ + IV2Fuc-nLc4Cer  (cytosol)
   Genes: FUT1 or FUT2 Closed in the default model.

14. MAR00884, EC 2.4.1.40
   IV2Fuc-nLc4Cer + UDP-N-acetyl-D-galactosamine => H+ + type II A antigen + UDP  (cytosol)
   Genes: ABO Closed in the default model.

15. MAR00885, EC 2.4.1.-
   type II A antigen + UDP-galactose => G00057 + H+ + UDP  (cytosol) Closed in the default model.

16. MAR00886, EC 2.4.1.69
   G00057 + GDP-L-fucose => GDP + H+ + type III H glycolipid  (cytosol)
   Genes: FUT1 or FUT2 Closed in the default model.

17. MAR00887, EC 2.4.1.40
   type III H glycolipid + UDP-N-acetyl-D-galactosamine => H+ + type III A glycolipid + UDP  (cytosol)
   Genes: ABO Closed in the default model.

18. MAR00889, EC 2.4.1.149, 2.4.1.-
   paragloboside + UDP-N-acetylglucosamine => H+ + nLc5Cer + UDP  (cytosol)
   Genes: B3GNT2 or B4GAT1 or B3GNT4 or B3GNT3

19. MAR00890, EC 2.4.1.-
   nLc5Cer + UDP-galactose => H+ + nLc6Cer + UDP  (cytosol)
   Genes: B4GALT1 or B4GALT2 or B4GALT4 or B4GALT3

20. MAR00891, EC 2.4.1.149, 2.4.1.-
   nLc6Cer + UDP-N-acetylglucosamine => H+ + nLc7Cer + UDP  (cytosol)
   Genes: B3GNT2 or B4GAT1 or B3GNT4 or B3GNT3 Closed in the default model.

21. MAR00892, EC 2.4.1.-
   nLc7Cer + UDP-galactose => H+ + nLc8Cer + UDP  (cytosol)
   Genes: B3GNT3 Closed in the default model.

22. MAR00893, EC 2.4.1.152, 2.4.1.65, 2.4.1.-
   GDP-L-fucose + nLc8Cer => G00084 + GDP + H+  (cytosol)
   Genes: FUT5 or FUT6 or FUT3 or FUT9 or FUT4 Closed in the default model.

23. MAR00894, EC 2.4.1.152, 2.4.1.65, 2.4.1.-
   G00084 + GDP-L-fucose => G00085 + GDP + H+  (cytosol)
   Genes: FUT5 or FUT6 or FUT3 or FUT9 or FUT4 Closed in the default model.

24. MAR00895, EC 2.4.1.152, 2.4.1.65, 2.4.1.-
   G00085 + GDP-L-fucose => G00086 + GDP + H+  (cytosol)
   Genes: FUT5 or FUT6 or FUT3 or FUT9 or FUT4 Closed in the default model.

25. MAR00898, EC 2.4.1.69
   GDP-L-fucose + nLc6Cer => GDP + H+ + VI2Fuc-nLc6  (cytosol)
   Genes: FUT1 or FUT2

26. MAR00899, EC 2.4.1.152, 2.4.1.65, 2.4.1.-
   GDP-L-fucose + VI2Fuc-nLc6 => G00081 + GDP + H+  (cytosol)
   Genes: FUT5 or FUT6 or FUT3 or FUT9 or FUT4

27. MAR00900, EC 2.4.1.152, 2.4.1.65, 2.4.1.-
   G00081 + GDP-L-fucose => G00082 + GDP + H+  (cytosol)
   Genes: FUT5 or FUT6 or FUT3 or FUT9 or FUT4

28. MAR00901, EC 2.4.1.37
   UDP-galactose + VI2Fuc-nLc6 => G00083 + H+ + UDP  (cytosol)
   Genes: ABO Closed in the default model.

29. MAR00902, EC 2.4.1.40
   UDP-N-acetyl-D-galactosamine + VI2Fuc-nLc6 => G00072 + H+ + UDP  (cytosol)
   Genes: ABO Closed in the default model.

30. MAR00903, EC 2.4.1.-
   G00072 + UDP-galactose => G00073 + H+ + UDP  (cytosol) Closed in the default model.

31. MAR00904, EC 2.4.1.69
   G00073 + GDP-L-fucose => G00074 + GDP + H+  (cytosol)
   Genes: FUT1 or FUT2 Closed in the default model.

32. MAR00905, EC 2.4.1.40
   G00074 + UDP-N-acetyl-D-galactosamine => H+ + type IIIAb + UDP  (cytosol)
   Genes: ABO Closed in the default model.

33. MAR00906, EC 2.4.1.150
   nLc6Cer + UDP-N-acetylglucosamine => G00077 + H+ + UDP  (cytosol)
   Genes: GCNT2 Closed in the default model.

34. MAR00907, EC 2.4.1.-
   G00077 + UDP-galactose => H+ + iso-nLc8Cer + UDP  (cytosol) Closed in the default model.

35. MAR00908, EC 2.4.1.69
   GDP-L-fucose + iso-nLc8Cer => GDP + H+ + monofucosyllactoisooctaosylceramide  (cytosol)
   Genes: FUT1 or FUT2 Closed in the default model.

36. MAR00909, EC 2.4.1.69
   GDP-L-fucose + monofucosyllactoisooctaosylceramide => G00079 + GDP + H+  (cytosol)
   Genes: FUT1 or FUT2 Closed in the default model.

37. MAR00910, EC 2.4.99.10
   CMP-N-acetylneuraminate + nLc6Cer => CMP + H+ + VI3NeuAc-nLc6Cer  (cytosol)
   Genes: ST3GAL6 Closed in the default model.

38. MAR00911, EC 2.4.1.152, 2.4.1.65, 2.4.1.-
   GDP-L-fucose + nLc6Cer => GDP + H+ + III3Fuc-nLc6Cer  (cytosol)
   Genes: FUT5 or FUT6 or FUT3 or FUT9 or FUT4 Closed in the default model.

39. MAR00873, EC 2.4.1.65
   G00040 + GDP + H+ => GDP-L-fucose + type I B glycolipid  (cytosol)
   Genes: FUT5 or FUT6 or FUT3 Closed in the default model.

40. MAR00912, EC 2.4.1.23
   sphingosine + UDP-galactose <=> H+ + psychosine + UDP  (cytosol)

Genes: B3GNT5, B3GALT2, B3GALT1, B3GALT5, FUT1, FUT2, GBGT1, ABO, FUT5, FUT6, FUT3, B4GALT1, B4GALT2, B4GALT4, B4GALT3, ST3GAL6, ST8SIA1, FUT9, FUT7, FUT4, B3GNT2, B4GAT1, B3GNT4, B3GNT3, GCNT2